# Hexuronide and Hexuronate Degradation (SMP0426428)

Organism: Prevotella melaninogenica ATCC 25845
Category: Metabolite Pathway / Metabolic
Propagated by homology from SMP0000854

## Description
Beta-D-glucuronosides, D-glucuronate and D-fructuronate can be used as a source of carbon for E.coli. They are imported into E.coli's periplasmic space by membrane-associated protein (UidC/gusC), and are further imported into cytoplasm by hydrogen symporter. Beta-glucuronides undergoes hydrolysis by beta-D-glucuronidase to form D-glucuronate. D-glucuronate is isomerized by D-glucuronate isomerase to form D-fructuronate. D-fructuronate is further reduced to D-mannonate by D-mannonate oxidoreductase. D-mannonate dehydratase dehydrated to yield 2-dehydro-3-deoxy-D-gluconate. At this point, a common enzyme, 2-keto-3-deoxygluconokinase, phosphorylates 2-dehydro-3-deoxy-D-gluconate to yield 2-dehydro-3-deoxy-D-gluconate-6-phosphate. This product is then process by KHG/KDPG aldolase which in turn produces D-Glyceraldehyde 3-phosphate and Pyruvic Acid which then go into their respective sub pathways: glycolysis and pyruvate dehydrogenase. The pathway can also start from 3 other points: a hydrogen ion symporter (gluconate/fructuronate transporter GntP) of D-fructuronate, a hydrogen ion symporter (Hexuronate transporter) of aldehydo-D-galacturonate that spontaneously turns into D-tagaturonate. This compound can also be obtained by the reaction of aldehydo-L-galactonate with a NAD dependent l-galactonate oxidoreductase resulting in the release of NADH, hydrogen ion. Tagaturonate then undergoes an NADH-dependent reduction to D-altronate through an altronate oxidoreductase. D-altronate undergoes dehydration to yield 2-dehydro-3-deoxy-D-gluconate, the third and last point where the reaction can start from a hydrogen symporter of a 2-dehydro-3-deoy-D-gluconate.